Path2Models BMID000000141257: Polycyclic aromatic hydrocarbon degradation
Organism: Bacillus thuringiensis (strain BMB171)
1 reaction and 2 genes.
The model assigns no subsystems; reactions are grouped by the KEGG pathway of their KEGG reaction, so a group may be only a fragment of its pathway. Arrows are two-way because the pipeline did not curate directions.

reaction | equation | compartment | EC | gene rule | PMID
MNXR60478_i: R07687 | 2 H(+) + dioxygen + acene + 2 e(-) <=> Anthracene-9,10-dihydrodiol | intracellular | 1.14.-.- | BMB171_C2365 or BMB171_C2370 | -

Genes: BMB171_C2365, BMB171_C2370